AGORA 1.03 Prevotella nigrescens ATCC 33563: Cholesterol metabolism
Organism: Prevotella nigrescens ATCC 33563
4 reactions and 3 genes.

- Dimethylallyl diphosphate + Isopentenyl diphosphate -> Geranyl diphosphate + Diphosphate in the cytosol. Dimethylallyltranstransferase (EC 2.5.1.1), encoded by (g.28899.CDS.27 or g.28899.CDS.1297) and unknown gene and (g.28899.CDS.27 or g.28899.CDS.1297) and (g.28899.CDS.27 or g.28899.CDS.1297).
- Geranyl diphosphate + Isopentenyl diphosphate -> Farnesyl diphosphate + Diphosphate in the cytosol. Geranyltranstransferase (EC 2.5.1.10), encoded by (unknown gene and (g.28899.CDS.1297 or g.28899.CDS.27) and (g.28899.CDS.1297 or g.28899.CDS.27) and (g.28899.CDS.27 or g.28899.CDS.1297)) or (g.28899.CDS.27 or g.28899.CDS.1297).
- Farnesyl diphosphate + Isopentenyl diphosphate -> 2-trans,6-trans,10-trans-geranylgeranyl diphosphate(3-) + Diphosphate in the cytosol. Farnesyltranstransferase (EC 2.5.1.29), encoded by g.28899.CDS.1297 or g.28899.CDS.27.
- Farnesyl diphosphate + Isopentenyl diphosphate -> Diphosphate + trans,trans,cis-Geranylgeranyl diphosphate in the cytosol. Farnesyltranstransferase (Trans, Trans, Cis-Geranylgeranyl Diphosphate-Generating) (EC 2.5.1.-), encoded by g.28899.CDS.1595.